Drug metabolism in Bacillus cereus MC118
Subsystem of AGORA2 Bacillus cereus MC118, a genome-scale metabolic model of Bacillus cereus MC118, version 2.01. It holds 8 reactions and 8 genes.

1. 5-aminosalicylic acid acetylation
   5-Aminosalicylic Acid (Mesalamine) + Acetyl-CoA → N-Acetyl-5-Aminosalicylic Acid + CoA  (cytosol)
   Genes: 1053218.3.1110_48.peg or 1053218.3.2554_48.peg

2. Glycerone Phosphate Phosphohydrolase (Fostamatinib)
   O2 [extracellular space] + R788 (Fostamatinib) [extracellular space] → CO2 [extracellular space] + H+ [cytosol] + phosphate [cytosol] + R406 [extracellular space]
   Genes: 1053218.3.185.peg or 1053218.3.4304.peg

3. Chloramphenicol Microbiota nitroreduction
   Chloramphenicol + H+ + NADPH ⇌ H2O + NADP+ + Nitrosochloramphenicol  (cytosol)
   Genes: 1053218.3.1219.peg

4. Clonazepam Microbiota nitroreduction
   Clonazepam + 3 H+ + 3 NADPH ⇌ 7-Aminoclonazepam + 2 H2O + 3 NADP+  (cytosol)
   Genes: 1053218.3.1219.peg

5. Cytidine Deaminase (Gemcitabine)
   Gemcitabine + H2O + H+ → 2,2-Difluorodeoxyuridine + Ammonium  (cytosol)
   Genes: 1053218.3.140.peg or 1053218.3.2428.peg

6. Cytosine Deaminase (5-Fluorocytosine)
   5-Fluorocytosine + H2O + H+ → 5-Fluorouracil + Ammonium  (cytosol)
   Genes: 1053218.3.1734.peg

7. 5-aminosalicylic acid acetylation
   Acetyl-CoA + Isoniazid ⇌ N-Acetylisoniazid + CoA  (cytosol)
   Genes: 1053218.3.1110_48.peg or 1053218.3.2554_48.peg

8. Nitrazepam Microbiota nitroreduction
   3 H+ + 3 NADPH + Nitrazepam, Benzalin, Neozepam ⇌ 7-Amino Nitrozepam + 2 H2O + 3 NADP+  (cytosol)
   Genes: 1053218.3.1219.peg

Genes: 1053218.3.1110_48.peg, 1053218.3.2554_48.peg, 1053218.3.185.peg, 1053218.3.4304.peg, 1053218.3.1219.peg, 1053218.3.140.peg, 1053218.3.2428.peg, 1053218.3.1734.peg